# Degradation of aromatic compounds - Enterobacter kobei DSM 13645
KEGG pathway ekb01220
Organism: Enterobacter kobei DSM 13645 (Prokaryotes > Bacteria > Enterobacteria > Enterobacter)
Derived from the reference map by orthology, which does not show that the pathway is active here.
Only part of this genome's gene assignments is listed here.
Class: Pathway map

Microorganisms are known to be capable of degrading diverse chemical substances including man-made chemicals in the environment that are mostly aromatic compounds. This diagram illustrates combination patterns of reaction modules for biodegradation of aromatic compounds, consisting of three main types of ring dihydroxylation modules, followed by meta- or ortho-cleavage modules, together with an optional preprocessing module for converting methyl group to carboxyl group on the aromatic ring.

## Homoprotocatechuate degradation, homoprotocatechuate => 2-oxohept-3-enedioate (module M00533, complete in this genome)
(1) 3,4-Dihydroxyphenylacetate => 2-Hydroxy-5-carboxymethylmuconate semialdehyde. 3,4-Dihydroxyphenylacetate + Oxygen <=> 2-Hydroxy-5-carboxymethylmuconate semialdehyde (R03303, EC 1.13.11.15). Catalysed by 3,4-dihydroxyphenylacetate 2,3-dioxygenase: BFV64_02670.
(2) 2-Hydroxy-5-carboxymethylmuconate semialdehyde => 5-Carboxymethyl-2-hydroxymuconate. 2-Hydroxy-5-carboxymethylmuconate semialdehyde + NAD+ + H2O <=> 5-Carboxymethyl-2-hydroxymuconate + NADH + H+ (R04418, EC 1.2.1.60). Catalysed by 5-carboxymethyl-2-hydroxymuconic-semialdehyde dehydrogenase: BFV64_02675.
(3) 5-Carboxymethyl-2-hydroxymuconate <=> 5-Carboxy-2-oxohept-3-enedioate (R04379, EC 5.3.3.10). Catalysed by 5-carboxymethyl-2-hydroxymuconate isomerase: BFV64_02665.
(4) 5-Carboxy-2-oxohept-3-enedioate => 2-Hydroxyhepta-2,4-dienedioate. 5-Carboxy-2-oxohept-3-enedioate <=> 2-Hydroxyhepta-2,4-dienedioate + CO2 (R04380, EC 4.1.1.68). Catalysed by 5-oxopent-3-ene-1,2,5-tricarboxylate decarboxylase / 2-hydroxyhepta-2,4-diene-1,7-dioate isomerase: BFV64_02680.
(5) 2-Hydroxyhepta-2,4-dienedioate => 2-Oxohept-3-enedioate. 2-Oxohept-3-enedioate <=> 2-Hydroxyhepta-2,4-dienedioate (R04134, EC 5.3.3.-). Catalysed by 5-oxopent-3-ene-1,2,5-tricarboxylate decarboxylase / 2-hydroxyhepta-2,4-diene-1,7-dioate isomerase: BFV64_02680.

## Further reactions
2-Hydroxymuconate <=> gamma-Oxalocrotonate (R03966, EC 5.3.2.6). Catalysed by 4-oxalocrotonate tautomerase: BFV64_11905.
Acetaldehyde => Acetyl-CoA. Acetaldehyde + CoA + NAD+ <=> Acetyl-CoA + NADH + H+ (R00228, EC 1.2.1.10). Catalysed by acetaldehyde dehydrogenase / alcohol dehydrogenase: BFV64_12910.
2-Hydroxy-5-methyl-cis,cis-muconate <=> 2-Oxo-5-methyl-cis-muconate (R05389, EC 5.3.2.6). Catalysed by 4-oxalocrotonate tautomerase: BFV64_11905.
trans-Cinnamate => cis-3-(3-Carboxyethenyl)-3,5-cyclohexadiene-1,2-diol. trans-Cinnamate + Oxygen + NADH + H+ <=> cis-3-(3-Carboxyethenyl)-3,5-cyclohexadiene-1,2-diol + NAD+ (R06783, EC 1.14.12.19). Catalysed by 3-phenylpropionate/trans-cinnamate dioxygenase ferredoxin reductase component: BFV64_19180.
Phenol => 4-Hydroxybenzoate. 4-Hydroxybenzoate <=> Phenol + CO2 (R01238, EC 4.1.1.61). Catalysed by vanillate/4-hydroxybenzoate decarboxylase subunit C: BFV64_18435; flavin prenyltransferase: BFV64_15840, BFV64_18440; vanillate/4-hydroxybenzoate decarboxylase subunit D: BFV64_18430.
4-Hydroxyphenylacetate => 3,4-Dihydroxyphenylacetate. 4-Hydroxyphenylacetate + Oxygen + NADH + H+ <=> 3,4-Dihydroxyphenylacetate + NAD+ + H2O (R02698, EC 1.14.14.9). Catalysed by 4-hydroxyphenylacetate 3-monooxygenase: BFV64_02640; flavin reductase (NADH): BFV64_02635.
Phenylpropanoate => cis-3-(Carboxy-ethyl)-3,5-cyclo-hexadiene-1,2-diol. Phenylpropanoate + Oxygen + NADH + H+ <=> cis-3-(Carboxy-ethyl)-3,5-cyclo-hexadiene-1,2-diol + NAD+ (R06782, EC 1.14.12.19). Catalysed by 3-phenylpropionate/trans-cinnamate dioxygenase ferredoxin reductase component: BFV64_19180.
1-Hydroxymethylnaphthalene => 1-Naphthaldehyde. 1-Hydroxymethylnaphthalene + NAD+ <=> 1-Naphthaldehyde + NADH + H+ (R06917, EC 1.1.1.1). Catalysed by S-(hydroxymethyl)glutathione dehydrogenase / alcohol dehydrogenase: BFV64_11110; acetaldehyde dehydrogenase / alcohol dehydrogenase: BFV64_12910; alcohol dehydrogenase, propanol-preferring: BFV64_11760.
(2-Naphthyl)methanol => 2-Naphthaldehyde. (2-Naphthyl)methanol + NAD+ <=> 2-Naphthaldehyde + NADH + H+ (R06927, EC 1.1.1.1). Catalysed by S-(hydroxymethyl)glutathione dehydrogenase / alcohol dehydrogenase: BFV64_11110; acetaldehyde dehydrogenase / alcohol dehydrogenase: BFV64_12910; alcohol dehydrogenase, propanol-preferring: BFV64_11760.

## Modules complete in this genome
Homoprotocatechuate degradation, homoprotocatechuate => 2-oxohept-3-enedioate (M00533)
